KBase model GCF_000237145.1: Lipopolysaccharide Biosynthesis / Recycling
Organism: Actinoplanes sp. SE50/110
10 reactions.
The model file names no subsystems; reactions are grouped by the subsystem or pathway that their identifiers have in BiGG, VMH, KEGG or MetaCyc, so a group may be only a fragment of its pathway.

1. LPS heptose kinase I (LPS core synthesis) (rxn08708_c0)
   ATP + heptosyl-heptosyl-kdo2-lipidA → ADP + 4 H+ + phospho-heptosyl-heptosyl-kdo2-lipidA  (cytosol)

2. heptosyltransferase III (LPS core synthesis) (rxn08712_c0)
   ADP-L-glycero-D-manno-heptose + phospho-heptosyl-heptosyl-kdo2-lipidA → ADP + heptosyl-phospho-heptosyl-heptosyl-kdo2-lipidA  (cytosol)

3. LPS heptose kinase II (LPS core synthesis) (rxn08709_c0)
   ATP + heptosyl-phospho-heptosyl-heptosyl-kdo2-lipidA → ADP + H+ + phospho-heptosyl-phospho-heptosyl-heptosyl-kdo2-lipidA  (cytosol)

4. 3-deoxy-D-manno-octulosonic acid transferase III (LPS core biosynthesis) (rxn08954_c0)
   CMP-KDO + phospho-heptosyl-phospho-heptosyl-heptosyl-kdo2-lipidA → CMP + H+ + kdo-phospho-heptosyl-phospho-heptosyl-heptosyl-kdo2-lipidA  (cytosol)

5. rhamnosyltransferase I (LPS core biosynthesis) (rxn09225_c0)
   4 H+ + dTDP-rhamnose + kdo-phospho-heptosyl-phospho-heptosyl-heptosyl-kdo2-lipidA → dTDP + inner core oligosaccharide lipid A  (cytosol)

6. glucosyltransferase I (LPS core synthesis) (rxn08618_c0)
   UDP-glucose + inner core oligosaccharide lipid A → UDP + 4 H+ + glucosyl-inner core oligosaccharide lipid A  (cytosol)

7. galactosyltransferase I (LPS core synthesis) (rxn08583_c0)
   UDP-glucose + glucosyl-inner core oligosaccharide lipid A → UDP + galactosyl-glucosyl-inner core oligosaccharide lipid A  (cytosol)

8. glucosyltransferase II (LPS core synthesis) (rxn08619_c0)
   UDP-glucose + galactosyl-glucosyl-inner core oligosaccharide lipid A → UDP + glucosyl-galactosyl-glucosyl-inner core oligosaccharide lipid A  (cytosol)

9. glucosyltransferase III (LPS core synthesis) (rxn08620_c0)
   UDP-glucose + glucosyl-galactosyl-glucosyl-inner core oligosaccharide lipid A → UDP + glucosyl-glucosyl-galactosyl-glucosyl-inner core oligosaccharide lipid A  (cytosol)

10. heptosyltransferase IV (LPS core synthesis) (rxn08713_c0)
   ADP-L-glycero-D-manno-heptose + glucosyl-glucosyl-galactosyl-glucosyl-inner core oligosaccharide lipid A → ADP + core oligosaccharide lipid A  (cytosol)